211880.31 (emmamglass/PATHGENN): Lysine biosynthesis
Organism: Leptospira interrogans serovar Canicola
12 reactions and 14 genes.
The model file names no subsystems; reactions are grouped by the subsystem or pathway that their identifiers have in BiGG, VMH, KEGG or MetaCyc, so a group may be only a fragment of its pathway.
Gene identifiers with a prefix, such as whe:EFA59_08055, appear to be sequence matches in KEGG and can belong to other species.

- N-Succinyl-L-2,6-diaminopimelate + H2O <-> Succinate + LL-2,6-Diaminopimelate in the cytosol. N-Succinyl-LL-2,6-diaminoheptanedioate amidohydrolase (EC 3.5.1.18), encoded by whe:EFA59_08055.
- LL-2,6-Diaminopimelate + 2-Oxoglutarate -> tetrahydrodipicolinate + H2O + L-Glutamate + H+ in the cytosol. Ll-Dap Aminotransferase (EC 2.6.1.83), encoded by lil:LA_0776.
- 2-Oxoglutarate + N-Succinyl-L-2,6-diaminopimelate <-> N-Succinyl-L-2-amino-6-oxopimelate + L-Glutamate in the cytosol. N-Succinyl-L-2,6-Diaminoheptanedioate:2-Oxoglutarate Amino-Transferase (EC 2.6.1.17), encoded by lil:LA_2153.
- H2O + Succinyl-CoA + tetrahydrodipicolinate <-> N-Succinyl-L-2-amino-6-oxopimelate + CoA in the cytosol. Succinyl-Coa:2,3,4,5-Tetrahydropyridine-2,6-Dicarboxylate N-Succinyltransferase (EC 2.3.1.117), no gene assigned.
- NAD + tetrahydrodipicolinate <-> Dihydrodipicolinate + NADH + H+ in the cytosol. (S)-2,3,4,5-tetrahydropyridine-2,6-dicarboxylate:NAD(P)+ oxidoreductase (EC 1.3.1.26), encoded by lis:LIL_10927.
- NADP + tetrahydrodipicolinate <-> NADPH + H+ + Dihydrodipicolinate in the cytosol. (S)-2,3,4,5-tetrahydropyridine-2,6-dicarboxylate:NAD(P)+ oxidoreductase (EC 1.3.1.26), encoded by lis:LIL_10927.
- H2O + Acetyl-CoA + tetrahydrodipicolinate <-> L-2-Acetamido-6-oxopimelate + CoA in the cytosol. Acetyl-CoA:L-2,3,4,5-tetrahydrodipicolinate N2-acetyltransferase (EC 2.3.1.89), encoded by dug:HH213_09665.
- LL-2,6-Diaminopimelate <-> meso-2,6-Diaminopimelate in the cytosol. DAPE (EC 5.1.1.7), encoded by lic:LIC_10074.
- H+ + meso-2,6-Diaminopimelate -> CO2 + L-Lysine in the cytosol. DAP-decarboxylase (EC 4.1.1.20), encoded by lil:LA_1047.
- Saccharopine + H2O + NAD <-> NADH + 2-Oxoglutarate + L-Lysine + H+ in the cytosol. N6-(L-1,3-Dicarboxypropyl)-L-Lysine:Nad+ Oxidoreductase (L-Lysine-Forming) (EC 1.5.1.7), encoded by dol:Dole_2976.
- ATP + meso-2,6-Diaminopimelate + UDP-N-acetylmuramoyl-L-alanyl-D-glutamate -> UDP-N-acetylmuramoyl-L-alanyl-D-gamma-glutamyl-meso-2-6-diaminopimelate + ADP + Phosphate + H+ in the cytosol. Udp-N-Acetylmuramoyl-L-Alanyl-D-Glutamate:(L)-Meso-2,6-Diaminoheptanedioate Gamma-Ligase (Adp-Forming) (EC 6.3.2.13), encoded by lil:LA_2047.
- Ala-Ala + UDP-N-acetylmuramoyl-L-alanyl-D-gamma-glutamyl-meso-2-6-diaminopimelate + ATP <-> UDP-N-acetylmuramoyl-L-alanyl-D-glutamyl-6-carboxy-L-lysyl-D-alanyl- D-alanine + ADP + Phosphate + H+ in the cytosol. UDP-N-acetylmuramoyl-L-alanyl-D-glutamyl-meso-2,6-diaminopimeloyl-D-alanyl-D-alanine synthetase (EC 6.3.2.10, 6.3.2.15), encoded by hmo:HM1_1592 or slac:SKTS_14590 or dsf:UWK_01734 or lis:LIL_12418 or net:Neut_0908.

Genes: lil:LA_0776, hmo:HM1_1592, slac:SKTS_14590, dsf:UWK_01734, lis:LIL_12418, net:Neut_0908, whe:EFA59_08055, lis:LIL_10927, dol:Dole_2976, lil:LA_2153, lic:LIC_10074, lil:LA_1047, lil:LA_2047, dug:HH213_09665